Butanoate metabolism in Cetobacterium somerae ATCC BAA-474
Subsystem of 1319815.3 (emmamglass/ProbioticsAndWomensHealth), a genome-scale metabolic model of Cetobacterium somerae ATCC BAA-474. It holds 5 reactions and 7 genes.
The model file names no subsystems; reactions are grouped by the subsystem or pathway that their identifiers have in BiGG, VMH, KEGG or MetaCyc, so a group may be only a fragment of its pathway.
The model names genes by KEGG entries, such as ipo:Ilyop_0969. These are probably homologs, not this organism's own genes.

1. rxn02527 (rxn02527_c), EC 1.1.1.-
   Butanal + NADH + H+ ⇌ n-Butanol + NAD  (cytosol)
   Genes: ipo:Ilyop_0969

2. ENZRXN-201-RXN (rxn19673_c), EC 1.1.1.-
   NADPH + H+ + Butanal ⇌ NADP + n-Butanol  (cytosol)
   Genes: ipo:Ilyop_0969

3. butanal dehydrogenase (rxn34627_c), EC 1.2.1.10, 1.2.1.57, 1.2.1.87
   NAD + CoA + Butanal ⇌ NADH + H+ + Butyryl-CoA  (cytosol)
   Genes: str:Sterm_1044 or ipo:Ilyop_1230

4. Butanoyl-Coa:Phosphate Butanoyltransferase (rxn00871_c), EC 2.3.1.19
   Phosphate + Butyryl-CoA ⇌ Butanoylphosphate + CoA  (cytosol)
   Genes: cni:Calni_0776 or ddf:DEFDS_1240

5. Butanoyl-CoA:acetate CoA-transferase (rxn00875_c), EC 2.8.3.8
   Acetate + Butyryl-CoA ⇌ Butyrate + Acetyl-CoA  (cytosol)
   Genes: cazo:G3A45_10460 or cazo:G3A45_10465